Fatty acid synthesis in Rubrobacter xylanophilus DSM 9941
Subsystem of EMBL GEMs Rubrobacter xylanophilus DSM 9941, a genome-scale metabolic model of Rubrobacter xylanophilus DSM 9941. It holds 3 reactions.
The model file names no subsystems; reactions are grouped by the subsystem or pathway that their identifiers have in BiGG, VMH, KEGG or MetaCyc, so a group may be only a fragment of its pathway.

reaction | equation | compartment | EC | gene rule | PMID
C100SN: Fatty acid biosynthesis (n-C10:0) | Acetoacetyl-ACP + 11 H+ + 3 Malonyl-[acyl-carrier protein] + 8 NADPH => 3 Acyl carrier protein + 3 CO2 + Decanoyl-ACP (n-C10:0ACP) + 4 H2O + 8 NADP+ | cytosol | - | - | -
FASC120ACP: Fatty acid biosynthesis (n-C12:0) | Decanoyl-ACP (n-C10:0ACP) + 3 H+ + Malonyl-[acyl-carrier protein] + 2 NADPH => Acyl carrier protein + CO2 + Dodecanoyl-ACP (n-C12:0ACP) + H2O + 2 NADP+ | cytosol | - | - | -
FASC141ACP: Fatty acid biosynthesis (n-C14:1) | Dodecanoyl-ACP (n-C12:0ACP) + 2 H+ + Malonyl-[acyl-carrier protein] + NADPH => Acyl carrier protein + CO2 + H2O + NADP+ + Cis-tetradec-7-enoyl-[acyl-carrier protein] (n-C14:1) | cytosol | - | - | -